One subsystem of The Consensus Genome-Scale Metabolic Model of Yeast (hongzhonglu/digital_cell_course), a genome-scale metabolic model of Saccharomyces cerevisiae S288C: 20 reactions and 10 genes.

reaction | equation | compartment | EC | gene rule | PMID
2-aceto-2-hydroxybutanoate synthase | 2-oxobutanoate + H+ + pyruvate → (S)-2-acetyl-2-hydroxybutanoate + CO2 | mitochondrion | 2.2.1.6 | (ILV6 and ILV2) or ILV2 | 8972574
ketol-acid reductoisomerase (2-aceto-2-hydroxybutanoate) | (S)-2-acetyl-2-hydroxybutanoate + H+ + NADPH → (2R,3R)-2,3-dihydroxy-3-methylpentanoate + NADP(+) | mitochondrion | 1.1.1.86 | ILV5 | 3027658
dihydroxy-acid dehydratase (2,3-dihydroxy-3-methylpentanoate) | (2R,3R)-2,3-dihydroxy-3-methylpentanoate → (S)-3-methyl-2-oxopentanoate + H2O | mitochondrion | 4.2.1.9 | ILV3 | 14576278
isoleucine transaminase | 2-oxoglutarate + L-isoleucine ⇌ (S)-3-methyl-2-oxopentanoate + L-glutamate | mitochondrion | 2.6.1.42 | BAT1 | 8798704
leucine transaminase | 2-oxoglutarate + L-leucine ⇌ 4-methyl-2-oxopentanoate + L-glutamate | mitochondrion | 2.6.1.42 | BAT1 | 8798704
valine transaminase, mitochondiral | 2-oxoglutarate + L-valine ⇌ 3-methyl-2-oxobutanoate + L-glutamate | mitochondrion | 2.6.1.42 | BAT1 | 9748245
2-isopropylmalate synthase | 3-methyl-2-oxobutanoate + acetyl-CoA + H2O → 2-isopropylmalate + CoA + H+ | mitochondrion | 2.3.3.13 | LEU4 | 6090272
2-oxo-4-methyl-3-carboxypentanoate decarboxylation | (2S)-2-isopropyl-3-oxosuccinate + H+ → 4-methyl-2-oxopentanoate + CO2 | mitochondrion | 2.6.1.42 | - | -
3-isopropylmalate dehydratase | (2R,3S)-3-isopropylmalate ⇌ 2-isopropylmaleic acid + H2O | cytoplasm | 4.2.1.33 | LEU1 | 3071717
2-isopropylmalate hydratase | 2-isopropylmaleic acid + H2O ⇌ 2-isopropylmalate | cytoplasm | 4.2.1.33 | LEU1 | 3071717
3-isopropylmalate dehydrogenase | (2R,3S)-3-isopropylmalate + NAD → (2S)-2-isopropyl-3-oxosuccinate + H+ + NADH | cytoplasm | 1.1.1.85 | LEU2 | 6297759
2-oxo-4-methyl-3-carboxypentanoate decarboxylation | (2S)-2-isopropyl-3-oxosuccinate + H+ → 4-methyl-2-oxopentanoate + CO2 | cytoplasm | 2.6.1.42 | - | -
leucine transaminase | 2-oxoglutarate + L-leucine ⇌ 4-methyl-2-oxopentanoate + L-glutamate | cytoplasm | 2.6.1.42 | BAT2 | 9748245
isoleucine transaminase | 2-oxoglutarate + L-isoleucine ⇌ (S)-3-methyl-2-oxopentanoate + L-glutamate | cytoplasm | 2.6.1.42 | BAT2 | 8798704
valine transaminase | 2-oxoglutarate + L-valine ⇌ 3-methyl-2-oxobutanoate + L-glutamate | cytoplasm | 2.6.1.42 | BAT2 | 9748245
2-isopropylmalate synthase | 3-methyl-2-oxobutanoate + acetyl-CoA + H2O → 2-isopropylmalate + CoA + H+ | cytoplasm | 2.3.3.13 | LEU4 or LEU9 | 6090272
acetolactate synthase | H+ + 2 pyruvate → 2-acetyllactic acid + CO2 | mitochondrion | 2.2.1.6 | (ILV6 and ILV2) or ILV2 | 8972574
acetohydroxy acid isomeroreductase | 2-acetyllactic acid + H+ + NADPH → (R)-2,3-dihydroxy-3-methylbutanoate + NADP(+) | mitochondrion | 1.1.1.86 | ILV5 | 8972574
dihydroxy-acid dehydratase (2,3-dihydroxy-3-methylbutanoate) | (R)-2,3-dihydroxy-3-methylbutanoate → 3-methyl-2-oxobutanoate + H2O | mitochondrion | 4.2.1.9 | ILV3 | 14576278
(2R,3S)-3-methylmalate:NAD+ oxidoreductase | NAD + (2R,3S)-3-methylmalate → 2-oxobutanoate + CO2 + NADH | cytoplasm | 1.1.1.-, 1.1.1.85 | - | -

Subsystem: Valine, leucine and isoleucine metabolism